L-phenylalanine degradation II (anaerobic) in an organism or community that the file does not name
Subsystem of C_acetobutylicum (DriesClose/Validation-PaRMMoSaHN), a genome-scale metabolic model of an organism or community that the file does not name. It holds 6 reactions and 8 genes.

- 2-Oxoglutarate + L-Tryptophan <=> L-Glutamate + Indolepyruvate in the cytosol. L-Tryptophan:2-oxoglutarate aminotransferase (EC 2.6.1.1, 2.6.1.57, 2.6.1.27), encoded by BCPNCO_02110 or BCPNCO_05295 or BCPNCO_08855 or BCPNCO_09390 or BCPNCO_12185.
- 2-Oxoglutarate + L-Phenylalanine <=> L-Glutamate + Phenylpyruvate in the cytosol. L-Phenylalanine:2-oxoglutarate aminotransferase (EC 2.6.1.1, 2.6.1.57, 2.6.1.27), encoded by BCPNCO_02110 or BCPNCO_05295 or BCPNCO_08855 or BCPNCO_09390 or BCPNCO_12185.
- 2-Oxoglutarate + 5-Hydroxy-L-tryptophan <=> L-Glutamate + 5-Hydroxyindolepyruvate in the cytosol. 5-Hydroxy-L-tryptophan:2-oxoglutarate aminotransferase (EC 2.6.1.1, 2.6.1.57, 2.6.1.27), encoded by BCPNCO_02110 or BCPNCO_05295 or BCPNCO_08855 or BCPNCO_09390 or BCPNCO_12185.
- H+ + Phenylpyruvate => CO2 + alpha-Tolualdehyde in the cytosol. phenylpyruvate carboxy-lyase (phenylacetaldehyde-forming) (EC 4.1.1.43), encoded by BCPNCO_18665 or BCPNCO_19235.
- H2O + NAD + alpha-Tolualdehyde <=> H+ + NADH + PACT in the cytosol. Phenylacetaldehyde:NAD+ oxidoreductase (EC 1.2.1.5), encoded by BCPNCO_18690.
- H+ + Indolepyruvate => CO2 + Indoleacetaldehyde in the cytosol. 3-(indol-3-yl)pyruvate carboxy-lyase [(2-indol-3-yl)acetaldehyde-forming] (EC 4.1.1.74), encoded by BCPNCO_18665 or BCPNCO_19235.

Genes: BCPNCO_02110, BCPNCO_05295, BCPNCO_08855, BCPNCO_09390, BCPNCO_12185, BCPNCO_18665, BCPNCO_19235, BCPNCO_18690